One subsystem of Path2Models BMID000000142225, a genome-scale metabolic model of Listeria monocytogenes serotype 4b str. LL195: 75 reactions and 55 genes.
The model assigns no subsystems; reactions are grouped by the KEGG pathway of their KEGG reaction, so a group may be only a fragment of its pathway. Arrows are two-way because the pipeline did not curate directions.

1. ATP:pyruvate 2-O-phosphotransferase, EC 2.7.1.40
   pyruvate + ATP <=> H(+) + ADP + phosphoenolpyruvate  (intracellular)
   Genes: BN389_15950 or BN389_19540 or BN389_04380

2. GTP:pyruvate 2-O-phosphotransferase, EC 2.7.1.40
   H(+) + pyruvate + GTP <=> H(+) + GDP(2-) + phosphoenolpyruvate  (intracellular)
   Genes: BN389_15950 or BN389_19540

3. 2'-Deoxyguanosine 5'-diphosphate:oxidized-thioredoxin 2'-oxidoreductase, EC 1.17.4.1
   thioredoxin + GDP(2-) <=> thioredoxin disulfide + H2O + dGDP  (intracellular)
   Genes: BN389_21870 or BN389_21880

4. ATP:dGMP phosphotransferase, EC 2.7.4.12, 2.7.4.8
   dGDP + ADP <=> ATP + dGMP(2-)  (intracellular)
   Genes: BN389_18520

5. 2'-Deoxyguanosine 5'-monophosphate phosphohydrolase, EC 3.1.3.2, 3.1.3.31, 3.1.3.5, 3.1.3.6, 3.6.1.11
   H2O + dGMP(2-) <=> 2'-deoxyguanosine + phosphate  (intracellular)
   Genes: BN389_01490

6. Deoxyguanosine:orthophosphate ribosyltransferase, EC 2.4.2.1, 2.4.2.4
   guanine + 2-deoxy-alpha-D-ribose 1-phosphate(2-) <=> 2'-deoxyguanosine + phosphate  (intracellular)
   Genes: BN389_18810 or BN389_19780

7. dGTP triphosphohydrolase, EC 3.1.5.1
   H2O + dGTP(3-) <=> H(+) + triphosphate(4-) + 2'-deoxyguanosine  (intracellular)
   Genes: BN389_26220

8. ATP:deoxyguanosine 5'-phosphotransferase, EC 2.7.1.113, 2.7.1.74
   H(+) + dGMP(2-) + ADP <=> ATP + 2'-deoxyguanosine  (intracellular)
   Genes: BN389_01490

9. 2'-Deoxyguanosine 5'-triphosphate diphosphohydrolase, EC 3.5.4.25, 3.6.1.-, 3.6.1.19, 3.6.1.23, 3.6.1.55, 3.6.1.56
   H2O + dGTP(3-) <=> H(+) + diphosphate(3-) + dGMP(2-)  (intracellular)
   Genes: BN389_12570

10. 5-phosphoribosylamine:diphosphate phospho-alpha-D-ribosyltransferase (glutamate-amidating), EC 2.4.2.14
   H2O + L-glutamine zwitterion + 5-phosphoribosyl diphosphate <=> diphosphate(3-) + 5-phosphonato-D-ribosylaminium(1-) + L-glutamate  (intracellular)
   Genes: BN389_17950

11. Xanthosine-5'-phosphate:L-glutamine amido-ligase (AMP-forming), EC 6.3.4.1, 6.3.5.2
   H2O + 5'-xanthylate(2-) + ATP + L-glutamine zwitterion <=> 2 H(+) + diphosphate(3-) + GMP(3-) + AMP + L-glutamate  (intracellular)
   Genes: BN389_11230

12. 5'-Phosphoribosylformylglycinamide:L-glutamine amido-ligase (ADP-forming), EC 6.3.5.3
   H2O + ATP + L-glutamine zwitterion + N(2)-formyl-N(1)-(5-phospho-D-ribosyl)glycinamide(2-) <=> H(+) + 2-(Formamido)-N1-(5-prime-phosphoribosyl)acetamidine + ADP + L-glutamate + phosphate  (intracellular)
   Genes: BN389_17960 or BN389_17970 or BN389_17980

13. 2-(Formamido)-N1-(5-phosphoribosyl)acetamidine cyclo-ligase (ADP-forming), EC 6.3.3.1
   H(+) + ATP + 2-(Formamido)-N1-(5-prime-phosphoribosyl)acetamidine <=> H(+) + 5-amino-1-(5-phosphonato-D-ribosyl)imidazol-3-ium + ADP + phosphate  (intracellular)
   Genes: BN389_17940

14. 5-amino-1-(5-phospho-D-ribosyl)imidazole:carbon-dioxide ligase (ADP-forming), EC 6.3.4.18
   2 H(+) + 5-carboxylatoamino-1-(5-O-phosphonato-D-ribosyl)imidazole(3-) + ADP + phosphate <=> ATP + 5-amino-1-(5-phosphonato-D-ribosyl)imidazol-3-ium + bicarbonate  (intracellular)
   Genes: BN389_18010

15. Xanthosine-5'-phosphate:ammonia ligase (AMP-forming), EC 6.3.4.1, 6.3.5.2
   2 H(+) + diphosphate(3-) + GMP(3-) + AMP <=> NH4(+) + 5'-xanthylate(2-) + ATP  (intracellular)
   Genes: BN389_11230

16. allantoate amidinohydrolase (decarboxylating), EC 3.5.3.9
   2 H(+) + H2O + allantoate <=> CO(2) + NH4(+) + (S)-2-ureidoglycine  (intracellular)
   Genes: BN389_05740

17. ATP:carbamate phosphotransferase, EC 2.7.2.2
   2 H(+) + carbamoyl phosphate(2-) + ADP <=> CO(2) + NH4(+) + ATP  (intracellular)
   Genes: BN389_00490

18. Adenine aminohydrolase, EC 3.5.4.2
   H(+) + adenine + H2O <=> NH4(+) + hypoxanthine  (intracellular)
   Genes: BN389_17690

19. Deoxyinosine:orthophosphate ribosyltransferase, EC 2.4.2.1, 2.4.2.4
   hypoxanthine + 2-deoxy-alpha-D-ribose 1-phosphate(2-) <=> phosphate + 2'-deoxyinosine  (intracellular)
   Genes: BN389_18810 or BN389_19780

20. inosine:phosphate alpha-D-ribosyltransferase, EC 2.4.2.1, 2.4.2.15, 2.4.2.44
   hypoxanthine + alpha-D-ribose 1-phosphate(2-) <=> inosine + phosphate  (intracellular)
   Genes: BN389_18810 or BN389_19780

21. Inosine 5'-monophosphate phosphohydrolase, EC 3.1.3.1, 3.1.3.31, 3.1.3.5
   inosine + phosphate <=> IMP(2-) + H2O  (intracellular)
   Genes: BN389_01490

22. IMP:L-aspartate ligase (GDP-forming), EC 6.3.4.4
   H(+) + IMP(2-) + L-aspartate(1-) + GTP <=> 2 H(+) + GDP(2-) + N(6)-(1,2-dicarboxylatoethyl)-AMP(4-) + phosphate  (intracellular)
   Genes: BN389_00660

23. N6-(1,2-dicarboxyethyl)AMP AMP-lyase (fumarate-forming), EC 4.3.2.2
   AMP + fumarate(2-) <=> N(6)-(1,2-dicarboxylatoethyl)-AMP(4-)  (intracellular)
   Genes: BN389_18000

24. ATP:GMP phosphotransferase, EC 2.7.4.8
   H(+) + GMP(3-) + ATP <=> GDP(2-) + ADP  (intracellular)
   Genes: BN389_18520

25. polyribonucleotide:phosphate guanylyltransferase, EC 2.7.7.8
   A 3'-phosphopolynucleotide + phosphate <=> GDP(2-) + A 3'-phosphopolynucleotide  (intracellular)
   Genes: BN389_13550

26. polyribonucleotide:phosphate adenylyltransferase, EC 2.7.7.8
   A 3'-phosphopolynucleotide + phosphate <=> A 3'-phosphopolynucleotide + ADP  (intracellular)
   Genes: BN389_13550

27. ATP:polynucleotide adenylyltransferase, EC 2.7.7.19, 2.7.7.48, 2.7.7.6
   ATP + A 3'-phosphopolynucleotide <=> diphosphate(3-) + A 3'-phosphopolynucleotide  (intracellular)
   Genes: BN389_02750 or BN389_02760 or BN389_18510 or BN389_25210 or BN389_25660

28. GTP:RNA guanylyltransferase (DNA-directed), EC 2.7.7.48, 2.7.7.6
   A 3'-phosphopolynucleotide + GTP <=> diphosphate(3-) + A 3'-phosphopolynucleotide  (intracellular)
   Genes: BN389_02750 or BN389_02760 or BN389_18510 or BN389_25210 or BN389_25660

29. Deoxyadenosine 5'-triphosphate:DNA deoxynucleotidyltransferase (DNA-directed), EC 2.7.7.7
   diphosphate(3-) + DNA <=> dATP + DNA  (intracellular)
   Genes: BN389_00020 or BN389_01790 or BN389_13440 or BN389_15060 or BN389_15900 or BN389_15990 or BN389_26730

30. 2'-Deoxyadenosine 5'-triphosphate:oxydized-thioredoxin 2'-oxidoreductase, EC 1.17.4.2
   thioredoxin + ATP <=> thioredoxin disulfide + H2O + dATP  (intracellular)
   Genes: BN389_03020

31. ATP:dADP phosphotransferase, EC 2.7.4.6
   ATP + dADP <=> dATP + ADP  (intracellular)
   Genes: BN389_19540 or BN389_15950

32. dATP:pyruvate 2-O-phosphotransferase, EC 2.7.1.40
   pyruvate + dATP <=> H(+) + dADP + phosphoenolpyruvate  (intracellular)
   Genes: BN389_15950 or BN389_19540

33. 2'-Deoxyadenosine 5'-diphosphate:oxidized-thioredoxin 2'-oxidoreductase, EC 1.17.4.1
   thioredoxin + ADP <=> thioredoxin disulfide + H2O + dADP  (intracellular)
   Genes: BN389_21870 or BN389_21880

34. ATP:dAMP phosphotransferase, EC 2.7.4.11, 2.7.4.3
   dADP + ADP <=> ATP + dAMP  (intracellular)
   Genes: BN389_25710

35. 2'-Deoxyadenosine 5'-monophosphate phosphohydrolase, EC 3.1.3.5
   H2O + dAMP <=> 2'-deoxyadenosine + phosphate  (intracellular)
   Genes: BN389_01490

36. Deoxyadenosine:orthophosphate ribosyltransferase, EC 2.4.2.1, 2.4.2.4
   adenine + 2-deoxy-alpha-D-ribose 1-phosphate(2-) <=> 2'-deoxyadenosine + phosphate  (intracellular)
   Genes: BN389_18810 or BN389_19780

37. ATP:deoxyadenosine 5'-phosphotransferase, EC 2.7.1.74, 2.7.1.76
   H(+) + dAMP + ADP <=> ATP + 2'-deoxyadenosine  (intracellular)
   Genes: BN389_01490

38. 2'-Deoxyguanosine 5'-triphosphate:oxydized-thioredoxin 2'-oxidoreductase, EC 1.17.4.2
   thioredoxin + GTP <=> thioredoxin disulfide + H2O + dGTP(3-)  (intracellular)
   Genes: BN389_03020

39. ATP:dGDP phosphotransferase, EC 2.7.4.6
   H(+) + ATP + dGDP <=> dGTP(3-) + ADP  (intracellular)
   Genes: BN389_19540 or BN389_15950

40. Deoxyguanosine 5'-triphosphate:DNA deoxynucleotidyltransferase (DNA-directed), EC 2.7.7.7
   diphosphate(3-) + DNA <=> dGTP(3-) + DNA  (intracellular)
   Genes: BN389_00020 or BN389_01790 or BN389_13440 or BN389_15060 or BN389_15900 or BN389_15990 or BN389_26730

41. dGTP:pyruvate 2-O-phosphotransferase, EC 2.7.1.40
   pyruvate + dGTP(3-) <=> H(+) + dGDP + phosphoenolpyruvate  (intracellular)
   Genes: BN389_15950 or BN389_19540

42. AMP:diphosphate phospho-D-ribosyltransferase, EC 2.4.2.7, 2.4.2.8
   adenine + 5-phosphoribosyl diphosphate <=> diphosphate(3-) + AMP  (intracellular)
   Genes: BN389_15490

43. Inosine 5'-triphosphate pyrophosphohydrolase, EC 3.6.1.-, 3.6.1.19, 3.6.1.8
   H2O + ITP(3-) <=> H(+) + diphosphate(3-) + IMP(2-)  (intracellular)
   Genes: BN389_12570

44. IMP:NAD+ oxidoreductase, EC 1.1.1.205
   H(+) + NADH(2-) + 5'-xanthylate(2-) <=> IMP(2-) + H2O + NAD(+)  (intracellular)
   Genes: BN389_01510 or BN389_27340

45. IMP 1,2-hydrolase (decyclizing), EC 2.1.2.3, 3.5.4.10
   IMP(2-) + H2O <=> 5-formamido-1-(5-phospho-D-ribosyl)imidazole-4-carboxamide(2-)  (intracellular)
   Genes: BN389_17920

46. 10-Formyltetrahydrofolate:5'-phosphoribosyl-5-amino-4-imidazolecarboxamide formyltransferase, EC 2.1.2.3
   10-formyltetrahydrofolate(2-) + 5-amino-1-(5-phospho-D-ribosyl)imidazole-4-carboxamide(2-) <=> 5-formamido-1-(5-phospho-D-ribosyl)imidazole-4-carboxamide(2-) + (6S)-5,6,7,8-tetrahydrofolate  (intracellular)
   Genes: BN389_17920 or BN389_17930 or BN389_19020

47. 5-formaminoimidazole-4-carboxamide-1-beta-D-ribofuranosyl 5'-monophosphate synthetase, EC 6.3.4.-
   ATP + 5-amino-1-(5-phospho-D-ribosyl)imidazole-4-carboxamide(2-) + formate <=> 5-formamido-1-(5-phospho-D-ribosyl)imidazole-4-carboxamide(2-) + ADP + phosphate  (intracellular)
   Genes: BN389_17920

48. 10-Formyltetrahydrofolate:5'-phosphoribosylglycinamide formyltransferase, EC 2.1.2.2
   H(+) + N(2)-formyl-N(1)-(5-phospho-D-ribosyl)glycinamide(2-) + (6S)-5,6,7,8-tetrahydrofolate <=> 10-formyltetrahydrofolate(2-) + N(1)-(5-phospho-D-ribosyl)glycinamide(1-)  (intracellular)
   Genes: BN389_17930 or BN389_17920 or BN389_19020

49. 5-Phospho-D-ribosylamine:glycine ligase (ADP-forming), EC 6.3.4.13
   H(+) + N(1)-(5-phospho-D-ribosyl)glycinamide(1-) + ADP + phosphate <=> glycine + ATP + 5-phosphonato-D-ribosylaminium(1-)  (intracellular)
   Genes: BN389_17910

50. GTP diphosphohydrolase (diphosphate-forming), EC 3.5.4.25, 3.6.1.19, 3.6.1.55, 3.6.1.8, 3.6.1.9
   H2O + GTP <=> H(+) + diphosphate(3-) + GMP(3-)  (intracellular)
   Genes: BN389_12570

51. Guanosine 5'-monophosphate phosphohydrolase, EC 3.1.3.1, 3.1.3.2, 3.1.3.25, 3.1.3.31, 3.1.3.5, 3.1.3.6, 3.6.1.11
   guanosine + phosphate <=> GMP(3-) + H2O  (intracellular)
   Genes: BN389_01490

52. GMP:diphosphate 5-phospho-alpha-D-ribosyltransferase, EC 2.4.2.22, 2.4.2.7, 2.4.2.8
   guanine + 5-phosphoribosyl diphosphate <=> diphosphate(3-) + GMP(3-)  (intracellular)
   Genes: BN389_19100 or BN389_15490

53. XTP pyrophosphohydrolase, EC 3.6.1.-, 3.6.1.19
   H(+) + diphosphate(3-) + 5'-xanthylate(2-) <=> XTP(3-) + H2O  (intracellular)
   Genes: BN389_12570

54. XMP:pyrophosphate phosphoribosyltransferase, EC 2.4.2.22, 2.4.2.8
   9H-xanthine + 5-phosphoribosyl diphosphate <=> diphosphate(3-) + 5'-xanthylate(2-)  (intracellular)
   Genes: BN389_19100

55. 2'-Deoxyinosine-5'-triphosphate pyrophosphohydrolase, EC 3.6.1.-, 3.6.1.19
   dITP + H2O <=> H(+) + diphosphate(3-) + dIMP  (intracellular)
   Genes: BN389_12570

56. 1-(5'-Phosphoribosyl)-5-amino-4-imidazolecarboxamide:pyrophosphate phosphoribosyltransferase, EC 2.4.2.7
   5-phosphoribosyl diphosphate + 5-amino-4-imidazolecarboxyamide <=> diphosphate(3-) + 5-amino-1-(5-phospho-D-ribosyl)imidazole-4-carboxamide(2-)  (intracellular)
   Genes: BN389_15490

57. 1-(5'-Phosphoribosyl)-5-amino-4-(N-succinocarboxamide)-imidazole AMP-lyase, EC 4.3.2.2
   (2S)-2-[5-amino-1-(5-O-phosphonato-beta-D-ribosyl)imidazole-4-carboxamido]succinate <=> 5-amino-1-(5-phospho-D-ribosyl)imidazole-4-carboxamide(2-) + fumarate(2-)  (intracellular)
   Genes: BN389_18000

58. Xanthosine 5'-phosphate phosphohydrolase, EC 3.1.3.5
   H2O + 5'-xanthylate(2-) <=> xanthosine + phosphate  (intracellular)
   Genes: BN389_01490

59. Xanthosine:orthophosphate ribosyltransferase, EC 2.4.2.-, 2.4.2.1
   9H-xanthine + alpha-D-ribose 1-phosphate(2-) <=> xanthosine + phosphate  (intracellular)
   Genes: BN389_18810 or BN389_19780

60. ATP:GDP phosphotransferase, EC 2.7.4.6, 2.7.4.8
   H(+) + GTP + ADP <=> ATP + GDP(2-)  (intracellular)
   Genes: BN389_19540 or BN389_15950

61. ATP:D-ribose-5-phosphate diphosphotransferase, EC 2.7.6.1
   H(+) + AMP + 5-phosphoribosyl diphosphate <=> ATP + D-ribose 5-phosphate  (intracellular)
   Genes: BN389_02130 or BN389_05470

62. D-Ribose 1,5-phosphomutase, EC 5.4.2.2, 5.4.2.7
   alpha-D-ribose 1-phosphate(2-) <=> D-ribose 5-phosphate  (intracellular)
   Genes: BN389_19790 or BN389_24380

63. ADP-ribose ribophosphohydrolase, EC 3.6.1.-, 3.6.1.13, 3.6.1.21, 3.6.1.53
   H2O + ADP-D-ribose <=> 2 H(+) + AMP + D-ribose 5-phosphate  (intracellular)
   Genes: BN389_19910

64. 1-(5-Phosphoribosyl)-5-amino-4-carboxyimidazole:L-aspartate ligase (ADP-forming), EC 6.3.2.6
   H(+) + (2S)-2-[5-amino-1-(5-O-phosphonato-beta-D-ribosyl)imidazole-4-carboxamido]succinate + ADP + phosphate <=> ATP + L-aspartate(1-) + 5-amino-1-(5-phosphonato-D-ribosyl)imidazole-4-carboxylate  (intracellular)
   Genes: BN389_17990

65. 5-carboxyamino-1-(5-phospho-D-ribosyl)imidazole carboxymutase, EC 5.4.99.18
   5-amino-1-(5-phosphonato-D-ribosyl)imidazole-4-carboxylate <=> 5-carboxylatoamino-1-(5-O-phosphonato-D-ribosyl)imidazole(3-)  (intracellular)
   Genes: BN389_18020

66. ATP:ADP phosphatransferase, EC 2.4.2.12, 2.7.4.6, 3.6.4.10
   ATP + ADP <=> ATP + ADP  (intracellular)
   Genes: BN389_19540 or BN389_15950

67. ATP:AMP phosphotransferase, EC 2.7.4.3
   AMP + ATP <=> 2 ADP  (intracellular)
   Genes: BN389_25710

68. ATP:IDP phosphotransferase, EC 2.7.4.6
   H(+) + ATP + IDP <=> ITP(3-) + ADP  (intracellular)
   Genes: BN389_19540

69. ATP:GTP 3'-diphosphotransferase, EC 2.7.6.5
   H(+) + AMP + guanosine 3'-diphosphate 5'-triphosphate <=> ATP + GTP  (intracellular)
   Genes: BN389_09970 or BN389_15480

70. ATP:dIDP phosphotransferase, EC 2.7.4.6
   dIDP + ATP <=> dITP + ADP  (intracellular)
   Genes: BN389_19540

71. ATP:adenosine 5'-phosphotransferase, EC 2.7.1.20, 2.7.1.74
   H(+) + AMP + ADP <=> adenosine + ATP  (intracellular)
   Genes: BN389_01490

72. Adenosine 5'-monophosphate phosphohydrolase, EC 3.1.3.1, 3.1.3.2, 3.1.3.31, 3.1.3.5, 3.1.3.6, 3.6.1.11, 3.6.1.5, 3.6.1.9
   adenosine + phosphate <=> AMP + H2O  (intracellular)
   Genes: BN389_01490

73. Adenosine:phosphate alpha-D-ribosyltransferase, EC 2.4.2.1, 2.4.2.28
   adenosine + phosphate <=> adenine + alpha-D-ribose 1-phosphate(2-)  (intracellular)
   Genes: BN389_18810 or BN389_19780

74. Adenosine ribohydrolase, EC 3.2.2.1, 3.2.2.7, 3.2.2.8
   H2O + adenosine <=> adenine + beta-D-ribose  (intracellular)
   Genes: BN389_18810 or BN389_19780

75. guanosine:phosphate alpha-D-ribosyltransferase, EC 2.4.2.1, 2.4.2.15
   guanine + alpha-D-ribose 1-phosphate(2-) <=> guanosine + phosphate  (intracellular)
   Genes: BN389_18810 or BN389_19780

Subsystem: Purine metabolism